MetaCyc:glyoxylate cycle in an organism or community that the file does not name
Subsystem of Model Exported from COBRA Toolbox (emilpaulitz/PCM), a genome-scale metabolic model of an organism or community that the file does not name. It holds 3 reactions and 2 genes.

1. (S)-malate:NAD+ oxidoreductase (R00342), EC 1.1.1.37
   NAD+ + Malate <=> NADH + Oxaloacetate + H+, proton  (chloroplast)
   Genes: ATws_4_3G42980

2. acetyl-CoA:oxaloacetate C-acetyltransferase (thioester-hydrolysing) (R00351), EC 2.3.3.1, 2.3.3.3, 2.3.3.5, 2.3.3.16
   H2O, water + [FA0705] CoA 2:0 [Acetyl coenzyme A] + Oxaloacetate => CoA + H+, proton + Citrate  (chloroplast)

3. citrate hydro-lyase (cis-aconitate-forming) (R01325), EC 4.2.1.3
   Citrate <=> H2O, water + cis-Aconitate  (chloroplast)
   Genes: ATws_4_2G13810